Folate biosynthesis in Lactiplantibacillus plantarum
Subsystem of Lactobacillus plantarum strain RI-422 (Tjmoutinho/Lactobacillus), a genome-scale metabolic model of Lactiplantibacillus plantarum. It holds 10 reactions and 8 genes.
The model file names no subsystems; reactions are grouped by the subsystem or pathway that their identifiers have in BiGG, VMH, KEGG or MetaCyc, so a group may be only a fragment of its pathway.

reaction | equation | compartment | EC | gene rule | PMID
2-amino-4-hydroxy-6-(D-erythro-1,2,3-trihydroxypropyl)-7,8-dihydropteridine glycolaldehyde-lyase | Dihydroneopterin ⇌ Glycolaldehyde + 6-hydroxymethyl dihydropterin | cytosol | 4.1.2.25 | 1590_._365_._peg_._2259 | -
ATP:2-amino-4-hydroxy-6-hydroxymethyl-7,8-dihydropteridine 6'-pyrophosphotransferase | ATP + 6-hydroxymethyl dihydropterin ⇌ AMP + H+ + 2-Amino-4-hydroxy-6-hydroxymethyl-7-8-dihydropteridinediphosphate | cytosol | 2.7.6.3 | 1590_._365_._peg_._2258 | -
2-amino-4-hydroxy-6-hydroxymethyl-7,8-dihydropteridine-diphosphate:4-aminobenzoate 2-amino-4-hydroxydihydropteridine-6-methenyltransferase | ABEE + 2-Amino-4-hydroxy-6-hydroxymethyl-7-8-dihydropteridinediphosphate → PPi + H+ + Dihydropteroate | cytosol | 2.5.1.15 | 1590_._365_._peg_._2254 or 1590_._365_._peg_._38 | -
2-amino-4-hydroxy-6-hydroxymethyl-7,8-dihydropteridine:4-aminobenzoate 2-amino-4-hydroxydihydropteridine-6-methenyltransferase | ABEE + 6-hydroxymethyl dihydropterin ⇌ H2O + Dihydropteroate | cytosol | 2.5.1.15 | 1590_._365_._peg_._2254 or 1590_._365_._peg_._38 | -
7,8-dihydropteroate:L-glutamate ligase (ADP-forming) | ATP + L-Glutamate + Dihydropteroate → ADP + Phosphate + H+ + Dihydrofolate | cytosol | 6.3.2.12, 6.3.2.17 | (1590_._365_._peg_._2110 or 1590_._365_._peg_._2256) and (1590_._365_._peg_._2110 or 1590_._365_._peg_._2256) | -
GTP 8,9-hydrolase | H2O + GTP → Formamidopyrimidine nucleoside triphosphate | cytosol | 3.5.4.16 | 1590_._365_._peg_._2257 or 1590_._365_._peg_._2611 | -
formamidopyrimidine nucleoside triphosphate amidohydrolase | H2O + Formamidopyrimidine nucleoside triphosphate ⇌ Formate + H+ + 2,5-Diaminopyrimidine nucleoside triphosphate | cytosol | 3.5.4.16 | 1590_._365_._peg_._2257 or 1590_._365_._peg_._2611 | -
2,5-Diaminopyrimidine nucleoside triphosphate mutase | 2,5-Diaminopyrimidine nucleoside triphosphate ⇌ 2,5-Diamino-6-(5'-triphosphoryl-3',4'-trihydroxy-2'-oxopentyl)- amino-4-oxopyrimidine | cytosol | 3.5.4.16 | 1590_._365_._peg_._2257 or 1590_._365_._peg_._2611 | -
2-Amino-4-hydroxy-6-(erythro-1,2,3-trihydroxypropyl) dihydropteridine triphosphate hydrolase | 2,5-Diamino-6-(5'-triphosphoryl-3',4'-trihydroxy-2'-oxopentyl)- amino-4-oxopyrimidine → H2O + 7,8-Dihydroneopterin 3'-triphosphate | cytosol | 3.5.4.16 | 1590_._365_._peg_._2257 or 1590_._365_._peg_._2611 | -
Tetrahydrofolate:L-glutamate gamma-ligase (ADP-forming) | ATP + L-Glutamate + Tetrahydrofolate → ADP + Phosphate + H+ + THF-L-glutamate | cytosol | 6.3.2.17 | (1590_._365_._peg_._2110 or 1590_._365_._peg_._2256) and (1590_._365_._peg_._2110 or 1590_._365_._peg_._2256) | -

Genes: 1590_._365_._peg_._2254, 1590_._365_._peg_._38, 1590_._365_._peg_._2259, 1590_._365_._peg_._2257, 1590_._365_._peg_._2611, 1590_._365_._peg_._2258, 1590_._365_._peg_._2110, 1590_._365_._peg_._2256